Fatty acid biosynthesis in Mycoplasma parvum str. Indiana
Subsystem of KBase model GCF_000477415.1, a genome-scale metabolic model of Mycoplasma parvum str. Indiana. It holds 5 reactions.
The model file names no subsystems; reactions are grouped by the subsystem or pathway that their identifiers have in BiGG, VMH, KEGG or MetaCyc, so a group may be only a fragment of its pathway.

1. FabH, EC 2.3.1.180
   CoA + CO2 + Acetoacetyl-ACP → Acetyl-CoA + Malonyl-acyl-carrierprotein-  (cytosol)

2. fatty-acyl-ACP hydrolase, EC 3.1.2.14
   H+ + Myristic acid + ACP → H2O + Myristoyl-ACP  (cytosol)

3. fatty-acyl-ACP hydrolase, EC 3.1.2.14
   ocdca + ACP → H2O + Octadecanoyl-ACP  (cytosol)

4. fatty-acyl-ACP synthase (n-C14:1ACP), mitochondrial
   3 H2O + 3 NADP + CO2 + ACP + Tetradecenoyl-ACP → 3 NADPH + O2 + 2 H+ + Dodecanoyl-ACP + Malonyl-acyl-carrierprotein-  (cytosol)

5. fatty-acid--CoA ligase (tetradecenoate), peroxisomal
   PPi + AMP + Tetradecenoyl-CoA → ATP + CoA + tetradecenoate  (cytosol)